Path2Models BMID000000142074: Glutathione metabolism
Organism: Chlamydophila psittaci (strain ATCC VR-125 / 6BC)
4 reactions and 5 genes.
The model assigns no subsystems; reactions are grouped by the KEGG pathway of their KEGG reaction, so a group may be only a fragment of its pathway. Arrows are two-way because the pipeline did not curate directions.

- CO(2) + D-ribulose 5-phosphate(2-) + NADPH <=> 6-phosphonatooxy-D-gluconate + NADP(+) in the intracellular. 6-phospho-D-gluconate:NADP+ 2-oxidoreductase (decarboxylating) (EC 1.1.1.-, 1.1.1.44), encoded by gnd or MetaCyc_GC1A_1055_MONOMER.
- H(+) + 6-O-phosphono-D-glucono-1,5-lactone + NADPH <=> NADP(+) + beta-D-glucose 6-phosphate(2-) in the intracellular. D-glucose-6-phosphate:NADP+ 1-oxidoreductase (EC 1.1.1.49), encoded by zwf or MetaCyc_GC1A_307_MONOMER.
- H2O + L-cysteinylglycine <=> glycine + L-cysteine zwitterion in the intracellular. L-cysteinylglycine dipeptidase (EC 3.4.11.1, 3.4.11.2, 3.4.11.23, 3.4.13.-, 3.4.13.18, 3.4.13.3), encoded by G5O_RS07215.
- H2O + R-S-Cysteinylglycine <=> S-alkyl-L-cysteine + glycine in the intracellular. R04951 (EC 3.4.11.1, 3.4.11.2, 3.4.11.23, 3.4.13.-), encoded by G5O_RS07215.

Genes: gnd, MetaCyc_GC1A_1055_MONOMER, zwf, MetaCyc_GC1A_307_MONOMER, G5O_RS07215